A KEGG organism pathway
Organism: Mannheimia haemolytica M42548 (Prokaryotes > Bacteria > other Gammaproteobacteria > Mannheimia)
Derived from the reference map by orthology, which does not show that the pathway is active here.

Reaction sequence 1:
(1) L-Glutamate => N-Acetyl-L-glutamate. Acetyl-CoA + L-Glutamate <=> CoA + N-Acetyl-L-glutamate (R00259, EC 2.3.1.1). Catalysed by amino-acid N-acetyltransferase: argA (MHH_c20580).
(2) N-Acetyl-L-glutamate => N-Acetyl-L-glutamate 5-phosphate. ATP + N-Acetyl-L-glutamate <=> ADP + N-Acetyl-L-glutamate 5-phosphate (R02649, EC 2.7.2.8). Catalysed by acetylglutamate kinase: argB (MHH_c26480).
(3) N-Acetyl-L-glutamate 5-phosphate => N-Acetyl-L-glutamate 5-semialdehyde. N-Acetyl-L-glutamate 5-semialdehyde + Orthophosphate + NADP+ <=> N-Acetyl-L-glutamate 5-phosphate + NADPH + H+ (R03443, EC 1.2.1.38). Catalysed by N-acetyl-gamma-glutamyl-phosphate reductase: argC (MHH_c26490).
(4) N-Acetyl-L-glutamate 5-semialdehyde => N-Acetylornithine. N-Acetylornithine + 2-Oxoglutarate <=> N-Acetyl-L-glutamate 5-semialdehyde + L-Glutamate (R02283, EC 2.6.1.11). Catalysed by acetylornithine/N-succinyldiaminopimelate aminotransferase: argD2 (MHH_c26470).
(5) N-Acetylornithine => L-Ornithine. N-Acetylornithine + H2O <=> Acetate + L-Ornithine (R00669, EC 3.5.1.16). Catalysed by acetylornithine deacetylase: argE (MHH_c00430).

Reaction sequence 2:
(1) Carbamoyl phosphate + L-Ornithine => L-Citrulline. Carbamoyl phosphate + L-Ornithine <=> Orthophosphate + L-Citrulline (R01398, EC 2.1.3.3). Catalysed by ornithine carbamoyltransferase: argF (MHH_c02150).
(2) L-Citrulline + L-Aspartate => N-(L-Arginino)succinate. ATP + L-Citrulline + L-Aspartate <=> AMP + Diphosphate + N-(L-Arginino)succinate (R01954, EC 6.3.4.5). Catalysed by argininosuccinate synthase: argG (MHH_c23370).
(3) N-(L-Arginino)succinate => L-Arginine + Fumarate. N-(L-Arginino)succinate <=> Fumarate + L-Arginine (R01086, EC 4.3.2.1). Catalysed by argininosuccinate lyase: argH (MHH_c00070).

Reaction sequence 3 (genes listed for only part of it):
(1) Ammonia => L-Glutamine. ATP + L-Glutamate + Ammonia <=> ADP + Orthophosphate + L-Glutamine (R00253, EC 6.3.1.2). Catalysed by glutamine synthetase: glnA (MHH_c03450).
(2) L-Glutamine => Carbamoyl phosphate. 2 ATP + L-Glutamine + HCO3- + H2O <=> 2 ADP + Orthophosphate + L-Glutamate + Carbamoyl phosphate (R00575, EC 6.3.5.5). Catalysed by carbamoyl-phosphate synthase large subunit: carB (MHH_c05740); carbamoyl-phosphate synthase small subunit: carA (MHH_c05750).
(3) Carbamoyl phosphate => L-Citrulline. Reaction R01398 (argF), as in step 1 of reaction sequence 2.
(4) L-Citrulline => N-(L-Arginino)succinate. Reaction R01954 (argG), as in step 2 of reaction sequence 2.
(5) N-(L-Arginino)succinate => L-Arginine. Reaction R01086 (argH), as in step 3 of reaction sequence 2.
(6) L-Arginine => CO2 + Ammonia. Reaction R13308. No gene is listed for this step.

Further reactions:
- N-Acetyl-L-citrulline => L-Citrulline. N-Acetyl-L-citrulline + H2O <=> Acetate + L-Citrulline (R09107, EC 3.5.1.16). Catalysed by acetylornithine deacetylase: argE.
- L-Glutamate <=> Ammonia. L-Glutamate + NADP+ + H2O <=> 2-Oxoglutarate + Ammonia + NADPH + H+ (R00248, EC 1.4.1.4). Catalysed by glutamate dehydrogenase (NADP+): gdhA (MHH_c21130).
- L-Glutamine => Ammonia. L-Glutamine + H2O <=> L-Glutamate + Ammonia (R00256, EC 6.3.5.5). Catalysed by carbamoyl-phosphate synthase large subunit: carB; carbamoyl-phosphate synthase small subunit: carA.
- 2-Oxoglutarate => L-Glutamate. L-Alanine + 2-Oxoglutarate <=> Pyruvate + L-Glutamate (R00258, EC 2.6.1.2). Catalysed by alanine-synthesizing transaminase: alaA (MHH_c26730).
- 2-Oxoglutarate => L-Glutamate. L-Aspartate + 2-Oxoglutarate <=> Oxaloacetate + L-Glutamate (R00355, EC 2.6.1.1). Catalysed by aspartate aminotransferase: aspC (MHH_c20090).

Name of this pathway: Arginine biosynthesis - Mannheimia haemolytica M42548
KEGG pathway mhx00220
Class: Metabolism > Amino acid metabolism

Modules complete in this genome:
- Ornithine biosynthesis, glutamate => ornithine (M00028)
- Arginine biosynthesis, ornithine => arginine (M00844)
